Cardiolipin Biosynthesis CL(12:0/i-16:0/18:2(9Z,11Z)/i-24:0) (SMP0268594)

Organism: Mus musculus
Category: Metabolite Pathway / Metabolic

Description
Cardiolipin (CL) is an important component of the inner mitochondrial membrane where it constitutes about 20% of the total lipid composition. It is essential for the optimal function of numerous enzymes that are involved in mitochondrial energy metabolism (Wikipedia). Cardiolipin biosynthesis occurs mainly in the mitochondria, but there also exists an alternative synthesis route for CDP-diacylglycerol that takes place in the endoplasmic reticulum. This second route may supplement this pathway. All membrane-localized enzymes are coloured dark green in the image. First, dihydroxyacetone phosphate (or glycerone phosphate) from glycolysis is used by the cytosolic enzyme glycerol-3-phosphate dehydrogenase [NAD(+)] to synthesize sn-glycerol 3-phosphate. Second, the mitochondrial outer membrane enzyme glycerol-3-phosphate acyltransferase esterifies an acyl-group to the sn-1 position of sn-glycerol 3-phosphate to form 1-acyl-sn-glycerol 3-phosphate (lysophosphatidic acid or LPA). Third, the enzyme 1-acyl-sn-glycerol-3-phosphate acyltransferase converts LPA into phosphatidic acid (PA or 1,2-diacyl-sn-glycerol 3-phosphate) by esterifying an acyl-group to the sn-2 position of the glycerol backbone. PA is then transferred to the inner mitochondrial membrane to continue cardiolipin synthesis. Fourth, magnesium-dependent phosphatidate cytidylyltransferase catalyzes the conversion of PA into CDP-diacylglycerol. Fifth, CDP-diacylglycerol--glycerol-3-phosphate 3-phosphatidyltransferase synthesizes phosphatidylglycerophosphate (PGP). Sixth, phosphatidylglycerophosphatase and protein-tyrosine phosphatase dephosphorylates PGP to form phosphatidylglycerol (PG). Last, cardiolipin synthase catalyzes the synthesis of cardiolipin by transferring a phosphatidyl group from a second CDP-diacylglycerol to PG. It requires a divalent metal cation cofactor.

References
PMID 3027100, PMID 3755721, PMID 3015943, PMID 1721057, PMID 16682971, PMID 16141072